One subsystem of Gut microbiome atlas model msp_0329, a genome-scale metabolic model of Clostridium butyricum (metagenomic species pangenome msp_0329): 3 reactions.
The model file names no subsystems; reactions are grouped by the subsystem or pathway that their identifiers have in BiGG, VMH, KEGG or MetaCyc, so a group may be only a fragment of its pathway.

1. rxn07804, EC 1.-.-.-
   2 NADPH + 2 H+ + Trinitrotoluene -> H2O + 2 NADP + 4-Hydroxylamino-2,6-dinitrotoluene  (cytosol)

2. rxn07807, EC 1.-.-.-
   2 NADH + 2 H+ + Trinitrotoluene -> H2O + 2 NAD + 4-Hydroxylamino-2,6-dinitrotoluene  (cytosol)

3. rxn07832, EC 1.-.-.-
   2 NADH + 2 H+ + Trinitrotoluene <-> H2O + 2 NAD + 2-Hydroxylamino-4,6-dinitrotoluene  (cytosol)

Subsystem: Nitrotoluene degradation